# Cardiolipin Biosynthesis CL(i-12:0/14:0/i-14:0/i-16:0) (SMP0310216)

Organism: Mus musculus
Category: Metabolite Pathway / Metabolic

## Description
Cardiolipin (CL) is an important component of the inner mitochondrial membrane where it constitutes about 20% of the total lipid composition. It is essential for the optimal function of numerous enzymes that are involved in mitochondrial energy metabolism (Wikipedia). Cardiolipin biosynthesis occurs mainly in the mitochondria, but there also exists an alternative synthesis route for CDP-diacylglycerol that takes place in the endoplasmic reticulum. This second route may supplement this pathway. All membrane-localized enzymes are coloured dark green in the image. First, dihydroxyacetone phosphate (or glycerone phosphate) from glycolysis is used by the cytosolic enzyme glycerol-3-phosphate dehydrogenase [NAD(+)] to synthesize sn-glycerol 3-phosphate. Second, the mitochondrial outer membrane enzyme glycerol-3-phosphate acyltransferase esterifies an acyl-group to the sn-1 position of sn-glycerol 3-phosphate to form 1-acyl-sn-glycerol 3-phosphate (lysophosphatidic acid or LPA). Third, the enzyme 1-acyl-sn-glycerol-3-phosphate acyltransferase converts LPA into phosphatidic acid (PA or 1,2-diacyl-sn-glycerol 3-phosphate) by esterifying an acyl-group to the sn-2 position of the glycerol backbone. PA is then transferred to the inner mitochondrial membrane to continue cardiolipin synthesis. Fourth, magnesium-dependent phosphatidate cytidylyltransferase catalyzes the conversion of PA into CDP-diacylglycerol. Fifth, CDP-diacylglycerol--glycerol-3-phosphate 3-phosphatidyltransferase synthesizes phosphatidylglycerophosphate (PGP). Sixth, phosphatidylglycerophosphatase and protein-tyrosine phosphatase dephosphorylates PGP to form phosphatidylglycerol (PG). Last, cardiolipin synthase catalyzes the synthesis of cardiolipin by transferring a phosphatidyl group from a second CDP-diacylglycerol to PG. It requires a divalent metal cation cofactor.

## References
PMID 3027100, PMID 3755721, PMID 3015943, PMID 1721057, PMID 16682971, PMID 16141072